Cardiolipin Biosynthesis CL(i-13:0/a-15:0/i-20:0/i-22:0) (SMP0055854, PW056771)

Organism: Homo sapiens
Category: Disease

Summary
Cardiolipin (CL) is an important component of the inner mitochondrial membrane where it constitutes about 20% of the total lipid composition. It is essential for the optimal function of numerous enzymes that are involved in mitochondrial energy metabolism. (Wikipedia) Cardiolipin biosynthesis occurs mainly in the mitochondria, but there also exists an alternative synthesis route for CDP-diacylglycerol that takes place in the endoplasmic reticulum. This second route may supplement this pathway. All membrane-localized enzymes are coloured dark green in the image. First, dihydroxyacetone phosphate (or glycerone phosphate) from glycolysis is used by the cytosolic enzyme glycerol-3-phosphate dehydrogenase [NAD(+)] to synthesize sn-glycerol 3-phosphate. Second, the mitochondrial outer membrane enzyme glycerol-3-phosphate acyltransferase esterifies an acyl-group to the sn-1 position of sn-glycerol 3-phosphate to form 1-acyl-sn-glycerol 3-phosphate (lysophosphatidic acid or LPA). Third, the enzyme 1-acyl-sn-glycerol-3-phosphate acyltransferase converts LPA into phosphatidic acid (PA or 1,2-diacyl-sn-glycerol 3-phosphate) by esterifying an acyl-group to the sn-2 position of the glycerol backbone. PA is then transferred to the inner mitochondrial membrane to continue cardiolipin synthesis. Fourth, magnesium-dependent phosphatidate cytidylyltransferase catalyzes the conversion of PA into CDP-diacylglycerol. Fifth, CDP-diacylglycerol--glycerol-3-phosphate 3-phosphatidyltransferase synthesizes phosphatidylglycerophosphate (PGP). Sixth, phosphatidylglycerophosphatase and protein-tyrosine phosphatase dephosphorylates PGP to form phosphatidylglycerol (PG). Last, cardiolipin synthase catalyzes the synthesis of cardiolipin by transferring a phosphatidyl group from a second CDP-diacylglycerol to PG. It requires a divalent metal cation cofactor. Newly synthesized cardiolipins undergo remodeling, a process carried out by the enzyme tafazzin. A mutated tafazzin gene disrupts this post-synthetic remodeling and causes Barth syndrome (BTHS), an X-linked human disease (PMID: 16973164). BTHS patients seem to lack acyl specificity and consequently, many potential cardiolipin species can exist (PMID: 16226238).

Steps
1. NADH + Dihydroxyacetone phosphate + Hydrogen Ion => NAD + Glycerol 3-phosphate; catalyst: Glycerol-3-phosphate dehydrogenase [NAD(+)], cytoplasmic (GPD1)
2. Isotridecanoyl-CoA + Glycerol 3-phosphate => Coenzyme A + LPA(i-13:0/0:0); catalyst: Glycerol-3-phosphate acyltransferase 1, mitochondrial (GPAM)
3. LPA(i-13:0/0:0) + Anteisopentadecanoyl-CoA => Coenzyme A + PA(i-13:0/a-15:0); catalyst: 1-acyl-sn-glycerol-3-phosphate acyltransferase epsilon (AGPAT5)
4. Cytidine triphosphate + PA(i-13:0/a-15:0) => CDP-DG(i-13:0/a-15:0) + Pyrophosphate; catalyst: Phosphatidate cytidylyltransferase 2 (CDS2); EC 2.7.7.41
5. CDP-DG(i-13:0/a-15:0) + Glycerol 3-phosphate => PGP(i-13:0/a-15:0) + Cytidine monophosphate; catalyst: CDP-diacylglycerol--glycerol-3-phosphate 3-phosphatidyltransferase, mitochondrial (PGS1); EC 2.7.8.5
6. PGP(i-13:0/a-15:0) + Water => PG(i-13:0/a-15:0) + Phosphate; catalyst: Phosphatidylglycerophosphatase and protein-tyrosine phosphatase 1 (PTPMT1)
7. CDP-DG(i-20:0/i-22:0) + PG(i-13:0/a-15:0) => Cytidine monophosphate + CL(i-13:0/a-15:0/i-20:0/i-22:0); catalyst: Cardiolipin synthase (CRLS1)

Linked pathways
Glycolysis via Dihydroxyacetone phosphate

Proteins
Phosphatidate cytidylyltransferase 2 (CDS2, O95674); Cardiolipin synthase (CRLS1, Q9UJA2); CDP-diacylglycerol--glycerol-3-phosphate 3-phosphatidyltransferase, mitochondrial (PGS1, Q32NB8); Glycerol-3-phosphate acyltransferase 1, mitochondrial (GPAM, Q9HCL2); Glycerol-3-phosphate dehydrogenase [NAD(+)], cytoplasmic (GPD1, P21695); Phosphatidylglycerophosphatase and protein-tyrosine phosphatase 1 (PTPMT1, Q8WUK0); 1-acyl-sn-glycerol-3-phosphate acyltransferase epsilon (AGPAT5, Q9NUQ2)

Metabolites
Anteisopentadecanoyl-CoA; CDP-DG(i-13:0/a-15:0); CDP-DG(i-20:0/i-22:0); CL(i-13:0/a-15:0/i-20:0/i-22:0); Coenzyme A; Cytidine monophosphate; Cytidine triphosphate; Dihydroxyacetone phosphate; Glycerol 3-phosphate; Hydrogen Ion; Isotridecanoyl-CoA; LPA(i-13:0/0:0); NAD; NADH; PA(i-13:0/a-15:0); PG(i-13:0/a-15:0); PGP(i-13:0/a-15:0); Phosphate; Pyrophosphate; Water

References
PMID 16678169, PMID 21173190, PMID 22409430, PMID 18238778, PMID 16460752, PMID 24549054, PMID 7772607, PMID 14702039, PMID 17974005